One subsystem of Bacillus anthracis str. Ames (ModelSEED/ProjectNotebooks), a genome-scale metabolic model of Bacillus anthracis str. Ames: 12 reactions and 14 genes.
The model file names no subsystems; reactions are grouped by the subsystem or pathway that their identifiers have in BiGG, VMH, KEGG or MetaCyc, so a group may be only a fragment of its pathway.

1. ATP:pantothenate 4'-phosphotransferase, EC 2.7.1.33
   PAN + ATP <=> ADP + 4-phosphopantothenate  (cytosol)
   Genes: peg_62 or peg_2668

2. (R)-4'-Phosphopantothenate:L-cysteine ligase, EC 6.3.2.5, 6.3.2.51
   ATP + 4-phosphopantothenate + L-Cysteine => (R)-4'-Phosphopantothenoyl-L-cysteine + AMP + PPi  (cytosol)
   Genes: peg_2693 or peg_3677

3. N-[(R)-4'-Phosphopantothenoyl]-L-cysteine carboxy-lyase, EC 4.1.1.36
   H+ + (R)-4'-Phosphopantothenoyl-L-cysteine => Phosphopantetheine + CO2  (cytosol)
   Genes: peg_2693 or peg_3677

4. [Acyl-carrier-protein] 4'-pantetheine-phosphohydrolase, EC 3.1.4.14
   H2O + ACP <=> apo-ACP + Phosphopantetheine  (cytosol)
   Genes: GAP

5. ATP:pantetheine-4'-phosphate adenylyltransferase, EC 2.7.7.3
   Phosphopantetheine + ATP <=> Dephospho-CoA + PPi  (cytosol)
   Genes: peg_3806

6. ATP:dephospho-CoA 3'-phosphotransferase, EC 2.7.1.24
   Dephospho-CoA + ATP => ADP + CoA  (cytosol)
   Genes: peg_4459

7. CoA:apo-[acyl-carrier-protein] pantetheinephosphotransferase, EC 2.7.8.-, 2.7.8.7
   apo-ACP + CoA <=> Adenosine 3-5-bisphosphate + ACP  (cytosol)
   Genes: peg_231

8. phosphopantothenate-cysteine ligase, EC 6.3.2.5
   CTP + 4-phosphopantothenate + L-Cysteine => (R)-4'-Phosphopantothenoyl-L-cysteine + CMP + PPi  (cytosol)
   Genes: peg_2693 or peg_3677

9. 2,3-Dihydroxy-3-methylbutanoate:NADP+ oxidoreductase (isomerizing), EC 1.1.1.86
   H+ + NADPH + ALCTT <=> NADP + 2,3-Dihydroxy-isovalerate  (cytosol)
   Genes: peg_1697 or peg_1304

10. 2,3-Dihydroxy-3-methylbutanoate hydro-lyase, EC 4.2.1.9
   2,3-Dihydroxy-isovalerate => H2O + 3-Methyl-2-oxobutanoate  (cytosol)
   Genes: peg_1698

11. 5,10-Methylenetetrahydrofolate:3-methyl-2-oxobutanoate, EC 2.1.2.11
   5-10-Methylenetetrahydrofolate + H2O + 3-Methyl-2-oxobutanoate <=> 2-Dehydropantoate + Tetrahydrofolate  (cytosol)
   Genes: peg_1440

12. (R)-Pantoate:NADP+ 2-oxidoreductase, EC 1.1.1.169
   NADP + Pantoate <=> H+ + NADPH + 2-Dehydropantoate  (cytosol)
   Genes: peg_1697 or peg_1304 or peg_3727 or peg_1726

Subsystem: Pantothenate and CoA biosynthesis